model (mjenior/Klebsiella_2021): Nucleotide Salvage Pathway
Organism: Klebsiella pneumoniae subsp. pneumoniae MGH 78578
37 reactions and 30 genes.
The model file names no subsystems; reactions are grouped by the subsystem or pathway that their identifiers have in BiGG, VMH, KEGG or MetaCyc, so a group may be only a fragment of its pathway.

reaction | equation | compartment | EC | gene rule | PMID
Adenosine kinase | Adenosine + ATP C10H12N5O13P3 => ADP C10H12N5O10P2 + AMP C10H12N5O7P + H+ | cytosol | 2.7.1.74, 2.7.1.20 | adk [KPN_00456] | -
Adenylate kinase | AMP C10H12N5O7P + ATP C10H12N5O13P3 => 2 ADP C10H12N5O10P2 | cytosol | 2.7.4.3 | adk [KPN_00456] | -
AMP nucleosidase | AMP C10H12N5O7P + H2O => Adenine + Alpha-D-Ribose 5-phosphate | cytosol | 3.2.2.4 | amn [KPN_02445] | -
Purine-nucleoside phosphorylase (Adenosine) | Adenosine + Phosphate <=> Adenine + Alpha-D-Ribose 1-phosphate | cytosol | 2.4.2.1 | deoD [KPN_04840] | -
Pyrimidine-nucleoside phosphorylase (uracil) | Phosphate + Uridine <=> Alpha-D-Ribose 1-phosphate + Uracil | cytosol | 2.4.2.3, 2.4.2.2 | udp [KPN_04327] | -
Deoxyuridine phosphorylase | Deoxyuridine + Phosphate <=> 2-Deoxy-D-ribose 1-phosphate + Uracil | cytosol | 2.4.2.3, 2.4.2.1, 2.4.2.4, 2.4.2.2 | deoD [KPN_04840] or deoA [KPN_04838] | -
Uracil phosphoribosyltransferase | 5-Phospho-alpha-D-ribose 1-diphosphate + Uracil => Diphosphate + UMP C9H11N2O9P | cytosol | 2.4.2.9 | upp [KPN_02821] | -
UMP kinase | ATP C10H12N5O13P3 + UMP C9H11N2O9P => ADP C10H12N5O10P2 + UDP C9H11N2O12P2 | cytosol | 2.7.4.4, 2.7.4.22, 2.7.4.14 | cmk [KPN_00937] or pyrH [KPN_00184] | -
Nucleoside-diphosphate kinase (ATP:UDP) | ATP C10H12N5O13P3 + UDP C9H11N2O12P2 => ADP C10H12N5O10P2 + UTP C9H11N2O15P3 | cytosol | 2.7.4.6 | adk [KPN_00456] or ndk [KPN_02848] | -
Ribonucleoside-diphosphate reductase (UDP) | Reduced thioredoxin + UDP C9H11N2O12P2 => DUDP C9H11N2O11P2 + H2O + Oxidized thioredoxin | cytosol | 1.17.4.1 | (nrdA [KPN_02642] and trxA [KPN_04282] and nrdB [KPN_02643]) or (nrdA [KPN_02642] and nrdB [KPN_02643] and trxC [KPN_02905]) | -
Uridylate kinase (dUMP) | ATP C10H12N5O13P3 + DUMP C9H11N2O8P <=> ADP C10H12N5O10P2 + DUDP C9H11N2O11P2 | cytosol | 2.7.4.13, 2.7.4.4, 2.7.4.9 | pyrH [KPN_00184] | -
Cytidylate kinase (CMP) | ATP C10H12N5O13P3 + CMP C9H12N3O8P => ADP C10H12N5O10P2 + CDP C9H12N3O11P2 | cytosol | 2.7.4.25, 2.7.4.14 | cmk [KPN_00937] | -
Nucleoside-diphosphate kinase (ATP:CDP) | ATP C10H12N5O13P3 + CDP C9H12N3O11P2 => ADP C10H12N5O10P2 + CTP C9H12N3O14P3 | cytosol | 2.7.4.6 | ndk [KPN_02848] or adk [KPN_00456] | -
Ribonucleoside-diphosphate reductase (CDP) | CDP C9H12N3O11P2 + Reduced thioredoxin => DCDP C9H12N3O10P2 + H2O + Oxidized thioredoxin | cytosol | 1.17.4.1 | (nrdA [KPN_02642] and nrdB [KPN_02643] and trxC [KPN_02905]) or (nrdA [KPN_02642] and trxA [KPN_04282] and nrdB [KPN_02643]) | -
Nucleoside-diphosphate kinase (ATP:dCDP) | ATP C10H12N5O13P3 + DCDP C9H12N3O10P2 => ADP C10H12N5O10P2 + DCTP C9H12N3O13P3 | cytosol | 2.7.4.6 | ndk [KPN_02848] or adk [KPN_00456] | -
Deoxycytidine deaminase | Deoxycytidine + H2O + H+ => Deoxyuridine + Ammonium | cytosol | 3.5.4.5 | cdd [KPN_02584] | -
Deoxyuridine kinase (ATP:Deoxyuridine) | ATP C10H12N5O13P3 + Deoxyuridine => ADP C10H12N5O10P2 + DUMP C9H11N2O8P + H+ | cytosol | 2.7.1.145, 2.7.1.21 | tdk [KPN_02200] | -
Thymidylate synthase | DUMP C9H11N2O8P + 5,10-Methylenetetrahydrofolate => 7,8-Dihydrofolate + DTMP C10H13N2O8P | cytosol | 2.1.1.45 | thyA [KPN_03236] | -
DTMP kinase | ATP C10H12N5O13P3 + DTMP C10H13N2O8P => ADP C10H12N5O10P2 + DTDP C10H13N2O11P2 | cytosol | 2.7.4.13, 2.7.4.12, 2.7.4.9 | tmk [KPN_01096] | -
Nucleoside-diphosphate kinase (ATP:dTDP) | ATP C10H12N5O13P3 + DTDP C10H13N2O11P2 => ADP C10H12N5O10P2 + DTTP C10H13N2O14P3 | cytosol | 2.7.4.6 | adk [KPN_00456] or ndk [KPN_02848] | -
5'-nucleotidase (dTMP) | DTMP C10H13N2O8P + H2O => Phosphate + Thymidine C10H14N2O5 | cytosol | 3.1.3.35, 3.1.3.89, 3.1.3.5 | surE [KPN_03106] or yfbR [KPN_02681] or yjjG [KPN_04830] | -
Thymidine kinase (ATP:thymidine) | ATP C10H12N5O13P3 + Thymidine C10H14N2O5 => ADP C10H12N5O10P2 + DTMP C10H13N2O8P + H+ | cytosol | 2.7.1.145, 2.7.1.21 | tdk [KPN_02200] | -
Thymidine phosphorylase | Phosphate + Thymidine C10H14N2O5 => 2-Deoxy-D-ribose 1-phosphate + Thymine C5H6N2O2 | cytosol | 2.4.2.4, 2.4.2.2 | deoA [KPN_04838] | -
Guanylate kinase (GMP:ATP) | ATP C10H12N5O13P3 + GMP C10H12N5O8P => ADP C10H12N5O10P2 + GDP C10H12N5O11P2 | cytosol | 2.7.4.8 | gmk [KPN_03996] | -
Insosine kinase | ATP C10H12N5O13P3 + Inosine => ADP C10H12N5O10P2 + H+ + IMP C10H11N4O8P | cytosol | 2.7.1.73 | gsk [KPN_00458] | -
Nucleoside-diphosphate kinase (ATP:GDP) | ATP C10H12N5O13P3 + GDP C10H12N5O11P2 => ADP C10H12N5O10P2 + GTP C10H12N5O14P3 | cytosol | 2.7.4.6 | ndk [KPN_02848] or adk [KPN_00456] | -
Ribonucleoside-diphosphate reductase (ADP) | ADP C10H12N5O10P2 + Reduced thioredoxin => DADP C10H12N5O9P2 + H2O + Oxidized thioredoxin | cytosol | 1.17.4.1 | (nrdA [KPN_02642] and trxA [KPN_04282] and nrdB [KPN_02643]) or (nrdA [KPN_02642] and nrdB [KPN_02643] and trxC [KPN_02905]) | -
Deoxyadenylate kinase | ADP C10H12N5O10P2 + DADP C10H12N5O9P2 => ATP C10H12N5O13P3 + DAMP C10H12N5O6P | cytosol | 2.7.4.11, 2.7.4.13, 2.7.4.3 | adk [KPN_00456] | -
5'-nucleotidase (dAMP) | DAMP C10H12N5O6P + H2O => Deoxyadenosine + Phosphate | cytosol | 3.1.3.5, 3.1.3.89 | surE [KPN_03106] or yfbR [KPN_02681] | -
Purine-nucleoside phosphorylase (Deoxyadenosine) | Deoxyadenosine + Phosphate => 2-Deoxy-D-ribose 1-phosphate + Adenine | cytosol | 2.4.2.1 | deoD [KPN_04840] | -
Nucleoside-diphosphate kinase (ATP:dADP) | ATP C10H12N5O13P3 + DADP C10H12N5O9P2 <=> ADP C10H12N5O10P2 + DATP C10H12N5O12P3 | cytosol | 2.7.4.6 | ndk [KPN_02848] or adk [KPN_00456] | -
Ribonucleoside-diphosphate reductase (GDP) | GDP C10H12N5O11P2 + Reduced thioredoxin => DGDP C10H12N5O10P2 + H2O + Oxidized thioredoxin | cytosol | 1.17.4.1 | (nrdA [KPN_02642] and nrdB [KPN_02643] and trxC [KPN_02905]) or (nrdA [KPN_02642] and trxA [KPN_04282] and nrdB [KPN_02643]) | -
Nucleoside-diphosphate kinase (ATP:dGDP) | ATP C10H12N5O13P3 + DGDP C10H12N5O10P2 => ADP C10H12N5O10P2 + DGTP C10H12N5O13P3 | cytosol | 2.7.4.6 | adk [KPN_00456] or ndk [KPN_02848] | -
Purine-nucleoside phosphorylase (Inosine) | Inosine + Phosphate => Hypoxanthine + Alpha-D-Ribose 1-phosphate | cytosol | 2.4.2.15, 2.4.2.1 | deoD [KPN_04840] | -
Hypoxanthine phosphoribosyltransferase (Hypoxanthine) | Hypoxanthine + 5-Phospho-alpha-D-ribose 1-diphosphate => IMP C10H11N4O8P + Diphosphate | cytosol | 2.4.2.8 | gpt [KPN_00250] or hpt [KPN_00133] | -
Ribonucleoside-triphosphate reductase (ATP) (flavodoxin) | ATP C10H12N5O13P3 + Flavodoxin (reduced) - obsolete => DATP C10H12N5O12P3 + Flavodoxin (oxidized) - obsolete + H2O | cytosol | - | (fldA [KPN_00707] and nrdD [KPN_04646] and fpr [KPN_04002] and nrdG [KPN_04645]) or (fldB [KPN_03323] and nrdD [KPN_04646] and fpr [KPN_04002] and nrdG [KPN_04645]) or (nrdD [KPN_04646] and fldB [KPN_03323]) or (nrdD [KPN_04646] and fldA [KPN_00707]) | -
Uridine kinase (GTP:Uridine) | GTP C10H12N5O14P3 + Uridine => GDP C10H12N5O11P2 + H+ + UMP C9H11N2O9P | cytosol | 2.7.1.48 | udk [KPN_02519] | -

Genes: adk, amn, cmk, cdd, tmk, tdk, deoD, deoA, gmk, gpt, hpt, gsk, ndk, surE, yfbR, yjjG, nrdA, trxA, nrdB, trxC, fldA, nrdD, fpr, nrdG, fldB, udp, thyA, pyrH, upp, udk